One subsystem of Path2Models BMID000000142171, a genome-scale metabolic model of Leuconostoc gelidum (strain JB7): 1 reaction and 1 gene.
The model assigns no subsystems; reactions are grouped by the KEGG pathway of their KEGG reaction, so a group may be only a fragment of its pathway. Arrows are two-way because the pipeline did not curate directions.

1. butanoyl-CoA:acetyl-CoA C-butanoyltransferase, EC 2.3.1.155, 2.3.1.16, 2.3.1.9
   CoA + 3-oxohexanoyl-CoA ⇌ acetyl-CoA(4-) + butanoyl-CoA  (intracellular)
   Genes: C269_RS01025

Subsystem: Fatty acid elongation